# phospholipid biosynthesis CL(16:0/16:1(9Z)/14:0/16:0) (PW001294)

Organism: Escherichia coli K-12 MG1655
Source: ECMDB

## Proteins
1-acyl-sn-glycerol-3-phosphate acyltransferase (plsC, b3018, P26647); Acyl carrier protein (acpP, b1094, P0A6A8); CDP-diacylglycerol--glycerol-3-phosphate 3-phosphatidyltransferase (pgsA, b1912, P0ABF8); CDP-diacylglycerol--serine O-phosphatidyltransferase (pssA, b2585, P23830); Cardiolipin synthase C (clsC, b1046, P75919); Glycerol-3-phosphate acyltransferase (plsB, b4041, P0A7A7); Glycerol-3-phosphate dehydrogenase [NAD(P)+] (gpsA, b3608, P0A6S7); Phosphatidate cytidylyltransferase (cdsA, b0175, P0ABG1); Phosphatidylglycerophosphatase A (pgpA, b0418, P18200); Phosphatidylglycerophosphatase B (pgpB, b1278, P0A924); Phosphatidylserine decarboxylase proenzyme (psd, b4160, P0A8K1)

## Metabolites
CDP-DG(19:1(9Z)/18:1(9Z)); CL(16:0/16:1(9Z)/14:0/16:0); Carbon dioxide; Coenzyme A; Cytidine monophosphate; Cytidine triphosphate; DG(19:1(9Z)/18:1(9Z)/0:0); Dihydroxyacetone phosphate; Ethanolamine; Glycerol 3-phosphate; Hydrogen ion; L-Serine; LPA(18:1(9Z)/0:0); NADP; NADPH; Octadecenoyl-CoA (N-C18:1CoA); PE(16:1(9Z)/14:0); PG(16:0/16:0); PGP(16:0/16:0); PGP(18:1(9Z)/18:1(9Z)); PS(16:1(9Z)/14:0); PS(19:iso/18:1(9Z)); Phosphate; Pyrophosphate; Stearoyl-CoA; Water

## Reactions of these enzymes among the pathway's metabolites
1. Dihydroxyacetone phosphate + Hydrogen Ion + NADPH => NADP + Glycerol 3-phosphate; enzyme: Glycerol-3-phosphate dehydrogenase [NAD(P)+] (gpsA)
2. DG(19:1(9Z)/18:1(9Z)/0:0) + Hydrogen Ion + Cytidine triphosphate => Pyrophosphate + CDP-DG(19:1(9Z)/18:1(9Z)); enzyme: Phosphatidate cytidylyltransferase (cdsA)
3. CDP-DG(19:1(9Z)/18:1(9Z)) + Glycerol 3-phosphate => Hydrogen Ion + Cytidine monophosphate + PGP(18:1(9Z)/18:1(9Z)); enzyme: CDP-diacylglycerol--glycerol-3-phosphate 3-phosphatidyltransferase (pgsA)
4. CDP-DG(19:1(9Z)/18:1(9Z)) + Glycerol 3-phosphate => PGP(16:0/16:0) + Cytidine monophosphate + Hydrogen Ion; enzyme: CDP-diacylglycerol--glycerol-3-phosphate 3-phosphatidyltransferase (pgsA)
5. PGP(16:0/16:0) + Water => PG(16:0/16:0) + Phosphate; enzyme: Phosphatidylglycerophosphatase A (pgpA), Phosphatidylglycerophosphatase B (pgpB)
6. PS(16:1(9Z)/14:0) + Hydrogen Ion => PE(16:1(9Z)/14:0) + Carbon dioxide; enzyme: Phosphatidylserine decarboxylase proenzyme (psd)
7. PG(16:0/16:0) + PE(16:1(9Z)/14:0) => Ethanolamine + CL(16:0/16:1(9Z)/14:0/16:0); enzyme: Cardiolipin synthase C (clsC)